The Consensus Genome-Scale Metabolic Model of Yeast (KingriderHossein/auxoyeast-repro): Arachidonic acid metabolism
Organism: an organism or community that the file does not name
6 reactions and 1 gene.

1. leukotriene A4 hydrolase, EC 3.3.2.6
   H2O + leukotriene A4 <=> (5S,6S)-di-HETE  (cytoplasm)
   Genes: LAP2

2. leukotriene A4 hydrolase, EC 3.3.2.6
   H2O + leukotriene A4 <=> (5S,6S)-di-HETE  (nucleus)
   Genes: LAP2

3. leukotriene A4 hydrolase, EC 3.3.2.6
   H2O + leukotriene A4 <=> Delta(6)-trans,Delta(8)-cis-leukotriene B4  (cytoplasm)
   Genes: LAP2

4. leukotriene A4 hydrolase, EC 3.3.2.6
   H2O + leukotriene A4 <=> Delta(6)-trans,Delta(8)-cis-leukotriene B4  (nucleus)
   Genes: LAP2

5. leukotriene A4 hydrolase, EC 3.3.2.6
   H2O + leukotriene A4 <=> leukotriene B4  (cytoplasm)
   Genes: LAP2

6. leukotriene A4 hydrolase, EC 3.3.2.6
   H2O + leukotriene A4 <=> leukotriene B4  (nucleus)
   Genes: LAP2